Biosynthesis of unsaturated fatty acids in an organism that the file does not name
Subsystem of eciSM966 (ecModels, model), a genome-scale metabolic model of an organism that the file does not name. It holds 35 reactions and 8 genes.

1. H+[c]+NADPH[c]+trans-octadec-2-enoyl-CoA[c]=>NADP(+)[c]+stearoyl-CoA[c] (No1) (r_0422No1)
   H+ + NADPH + trans-octadec-2-enoyl-CoA + 0.0064599 prot_W0T472 → NADP(+) + stearoyl-CoA  (cytoplasm)
   Genes: TSC13 [KLMA_10196]

2. malonyl-CoA[m]+palmitoyl-CoA[m]=>3-oxooctadecanoyl-CoA[m]+carbon dioxide[m]+coenzyme A[m] (arm) (arm_r_0424)
   H+ + malonyl-CoA + palmitoyl-CoA → pmet_r_0424  (mitochondrion)
   Genes: FEN1 [KLMA_10159] or KLMA_30357 or SUR4 [KLMA_50271]

3. malonyl-CoA[m]+palmitoyl-CoA[m]=>3-oxooctadecanoyl-CoA[m]+carbon dioxide[m]+coenzyme A[m] (No1) (r_0424No1)
   pmet_r_0424 [mitochondrion] + 0.00010288 prot_W0T4N5 [cytoplasm] → 3-oxooctadecanoyl-CoA [mitochondrion] + CO2 [mitochondrion] + CoA [mitochondrion]
   Genes: FEN1 [KLMA_10159]

4. 3-oxooctadecanoyl-CoA[m]+H+[m]+NADPH[m]=>3-hydroxyoctadecanoyl-CoA[m]+NADP(+)[m] (No1) (r_0425No1)
   3-oxooctadecanoyl-CoA [mitochondrion] + H+ [mitochondrion] + NADPH [mitochondrion] + 7.5689e-05 prot_W0T7P9 [cytoplasm] → 3-hydroxyoctadecanoyl-CoA [mitochondrion] + NADP(+) [mitochondrion]
   Genes: KLMA_30357

5. 3-hydroxyoctadecanoyl-CoA[m]=>H2O[m]+trans-octadec-2-enoyl-CoA[m] (No1) (r_0426No1)
   3-hydroxyoctadecanoyl-CoA [mitochondrion] + 1.382e-10 prot_W0T8S9 [cytoplasm] → H2O [mitochondrion] + trans-octadec-2-enoyl-CoA [mitochondrion]
   Genes: PHS1 [KLMA_30158]

6. malonyl-CoA[m]+palmitoyl-CoA[m]=>3-oxooctadecanoyl-CoA[m]+carbon dioxide[m]+coenzyme A[m] (No2) (r_0424No2)
   9.8155e-07 prot_W0T7P9 [cytoplasm] + pmet_r_0424 [mitochondrion] → 3-oxooctadecanoyl-CoA [mitochondrion] + CO2 [mitochondrion] + CoA [mitochondrion]
   Genes: KLMA_30357

7. malonyl-CoA[m]+palmitoyl-CoA[m]=>3-oxooctadecanoyl-CoA[m]+carbon dioxide[m]+coenzyme A[m] (No3) (r_0424No3)
   pmet_r_0424 [mitochondrion] + 0.00010288 prot_W0TBZ3 [cytoplasm] → 3-oxooctadecanoyl-CoA [mitochondrion] + CO2 [mitochondrion] + CoA [mitochondrion]
   Genes: SUR4 [KLMA_50271]

8. (6Z,9Z,12Z,15Z,18Z,21Z)-tetracosahexaenoyl-CoA[m]+FAD[m]<=>(2E,6Z,9Z,12Z,15Z,18Z,21Z)-tetracosahepta-2,6,9,12,15,18,21-enoyl-CoA[m]+FADH2[m] (r_0427), EC 1.3.3.6
   (6Z,9Z,12Z,15Z,18Z,21Z)-tetracosahexaenoyl-CoA + FAD + H+ → (2E,6Z,9Z,12Z,15Z,18Z,21Z)-tetracosahepta-2,6,9,12,15,18,21-enoyl-CoA + FADH2  (mitochondrion)
   Genes: POX1 [KLMA_20263]

9. (6Z,9Z,12Z,15Z,18Z,21Z)-tetracosahexaenoyl-CoA[m]+FAD[m]<=>(2E,6Z,9Z,12Z,15Z,18Z,21Z)-tetracosahepta-2,6,9,12,15,18,21-enoyl-CoA[m]+FADH2[m] (reversible) (r_0427_REV), EC 1.3.3.6
   (2E,6Z,9Z,12Z,15Z,18Z,21Z)-tetracosahepta-2,6,9,12,15,18,21-enoyl-CoA + FADH2 → (6Z,9Z,12Z,15Z,18Z,21Z)-tetracosahexaenoyl-CoA + FAD + H+  (mitochondrion)
   Genes: POX1 [KLMA_20263]

10. (6Z,9Z,12Z,15Z,18Z)-tetracosapentaenoyl-CoA[m]+FAD[m]<=>(2E,6Z,9Z,12Z,15Z,18Z)-tetracosahexa-2,6,9,12,15,18-enoyl-CoA[m]+FADH2[m] (r_0428), EC 1.3.3.6
   (6Z,9Z,12Z,15Z,18Z)-tetracosapentaenoyl-CoA + FAD + H+ → (2E,6Z,9Z,12Z,15Z,18Z)-tetracosahexa-2,6,9,12,15,18-enoyl-CoA + FADH2  (mitochondrion)
   Genes: POX1 [KLMA_20263]

11. (6Z,9Z,12Z,15Z,18Z)-tetracosapentaenoyl-CoA[m]+FAD[m]<=>(2E,6Z,9Z,12Z,15Z,18Z)-tetracosahexa-2,6,9,12,15,18-enoyl-CoA[m]+FADH2[m] (reversible) (r_0428_REV), EC 1.3.3.6
   (2E,6Z,9Z,12Z,15Z,18Z)-tetracosahexa-2,6,9,12,15,18-enoyl-CoA + FADH2 → (6Z,9Z,12Z,15Z,18Z)-tetracosapentaenoyl-CoA + FAD + H+  (mitochondrion)
   Genes: POX1 [KLMA_20263]

12. H+[m]+NADH[m]+oleoyl-CoA[m]+oxygen[m]<=>2 H2O[m]+linoleoyl-CoA[m]+NAD[m] (r_0439)
   H+ + NADH + oleoyl-CoA + oxygen → 2 H2O + linoleoyl-CoA + NAD  (mitochondrion)

13. H+[m]+NADH[m]+oleoyl-CoA[m]+oxygen[m]<=>2 H2O[m]+linoleoyl-CoA[m]+NAD[m] (reversible) (r_0439_REV)
   2 H2O + linoleoyl-CoA + NAD → H+ + NADH + oleoyl-CoA + oxygen  (mitochondrion)

14. Oleoyl-CoA hydrolase (No1) (r_0431No1)
   H2O [mitochondrion] + oleoyl-CoA [mitochondrion] + 3.1214e-06 prot_W0TCM8 [cytoplasm] → CoA [mitochondrion] + H+ [mitochondrion] + oleate [mitochondrion]
   Genes: TES1 [KLMA_60086]

15. Oleoyl-CoA hydrolase (reversible) (No1) (r_0431_REVNo1)
   CoA [mitochondrion] + H+ [mitochondrion] + oleate [mitochondrion] + 3.1214e-06 prot_W0TCM8 [cytoplasm] → H2O [mitochondrion] + oleoyl-CoA [mitochondrion]
   Genes: TES1 [KLMA_60086]

16. Linoleoyl-CoA hydrolase (No1) (r_0432No1)
   H2O [mitochondrion] + linoleoyl-CoA [mitochondrion] + 3.1214e-06 prot_W0TCM8 [cytoplasm] → CoA [mitochondrion] + H+ [mitochondrion] + linoleate [mitochondrion]
   Genes: TES1 [KLMA_60086]

17. steroyl-CoA,hydrogen-donor:oxygen oxidoreductase (arm) (arm_r_0423)
   2 ferrocytochrome b5 + 2 H+ + oxygen + stearoyl-CoA → pmet_r_0423  (mitochondrion)
   Genes: OLE1 [KLMA_10244] or OLE1 [KLMA_30418]

18. steroyl-CoA,hydrogen-donor:oxygen oxidoreductase (No1) (r_0423No1)
   pmet_r_0423 [mitochondrion] + 0.00079365 prot_W0T4Z7 [cytoplasm] → 2 ferricytochrome b5 [mitochondrion] + 2 H2O [mitochondrion] + oleoyl-CoA [mitochondrion]
   Genes: OLE1 [KLMA_10244]

19. steroyl-CoA,hydrogen-donor:oxygen oxidoreductase (No2) (r_0423No2)
   pmet_r_0423 [mitochondrion] + 0.00079365 prot_W0T9I2 [cytoplasm] → 2 ferricytochrome b5 [mitochondrion] + 2 H2O [mitochondrion] + oleoyl-CoA [mitochondrion]
   Genes: OLE1 [KLMA_30418]

20. Stearoyl-CoA hydrolase (No1) (r_0429No1)
   H2O [mitochondrion] + stearoyl-CoA [mitochondrion] + 0.01462 prot_W0TCM8 [cytoplasm] → CoA [mitochondrion] + H+ [mitochondrion] + stearate [mitochondrion]
   Genes: TES1 [KLMA_60086]

21. Stearoyl-CoA hydrolase (reversible) (No1) (r_0429_REVNo1)
   CoA [mitochondrion] + H+ [mitochondrion] + stearate [mitochondrion] + 3.1214e-06 prot_W0TCM8 [cytoplasm] → H2O [mitochondrion] + stearoyl-CoA [mitochondrion]
   Genes: TES1 [KLMA_60086]

22. Icosanoyl-CoA hydrolase (No1) (r_0430No1)
   eicosanoyl-CoA [mitochondrion] + H2O [mitochondrion] + 3.1214e-06 prot_W0TCM8 [cytoplasm] → CoA [mitochondrion] + H+ [mitochondrion] + icosanoic acid [mitochondrion]
   Genes: TES1 [KLMA_60086]

23. Icosanoyl-CoA hydrolase (reversible) (No1) (r_0430_REVNo1)
   CoA [mitochondrion] + H+ [mitochondrion] + icosanoic acid [mitochondrion] + 3.1214e-06 prot_W0TCM8 [cytoplasm] → eicosanoyl-CoA [mitochondrion] + H2O [mitochondrion]
   Genes: TES1 [KLMA_60086]

24. (9Z,12Z,15Z)-octadecatrienoyl-CoA[m]+H2O[m]<=>(9Z,12Z,15Z)-octadecatrienoic acid[m]+coenzyme A[m] (No1) (r_0433No1)
   (9Z,12Z,15Z)-octadecatrienoyl-CoA [mitochondrion] + H2O [mitochondrion] + 3.1214e-06 prot_W0TCM8 [cytoplasm] → (9Z,12Z,15Z)-octadecatrienoic acid [mitochondrion] + CoA [mitochondrion] + H+ [mitochondrion]
   Genes: TES1 [KLMA_60086]

25. (9Z,12Z,15Z)-octadecatrienoyl-CoA[m]+H2O[m]<=>(9Z,12Z,15Z)-octadecatrienoic acid[m]+coenzyme A[m] (reversible) (No1) (r_0433_REVNo1)
   (9Z,12Z,15Z)-octadecatrienoic acid [mitochondrion] + CoA [mitochondrion] + H+ [mitochondrion] + 3.1214e-06 prot_W0TCM8 [cytoplasm] → (9Z,12Z,15Z)-octadecatrienoyl-CoA [mitochondrion] + H2O [mitochondrion]
   Genes: TES1 [KLMA_60086]

26. (5Z,8Z,11Z,14Z,17Z)-icosapentaenoyl-CoA[m]+H2O[m]<=>(5Z,8Z,11Z,14Z,17Z)-icosapentaenoic acid[m]+coenzyme A[m] (No1) (r_0434No1)
   (5Z,8Z,11Z,14Z,17Z)-icosapentaenoyl-CoA [mitochondrion] + H2O [mitochondrion] + 3.1214e-06 prot_W0TCM8 [cytoplasm] → (5Z,8Z,11Z,14Z,17Z)-icosapentaenoic acid [mitochondrion] + CoA [mitochondrion] + H+ [mitochondrion]
   Genes: TES1 [KLMA_60086]

27. (5Z,8Z,11Z,14Z,17Z)-icosapentaenoyl-CoA[m]+H2O[m]<=>(5Z,8Z,11Z,14Z,17Z)-icosapentaenoic acid[m]+coenzyme A[m] (reversible) (No1) (r_0434_REVNo1)
   (5Z,8Z,11Z,14Z,17Z)-icosapentaenoic acid [mitochondrion] + CoA [mitochondrion] + H+ [mitochondrion] + 3.1214e-06 prot_W0TCM8 [cytoplasm] → (5Z,8Z,11Z,14Z,17Z)-icosapentaenoyl-CoA [mitochondrion] + H2O [mitochondrion]
   Genes: TES1 [KLMA_60086]

28. (4Z,7Z,10Z,13Z,16Z,19Z)-docosahexaenoyl-CoA[m]+H2O[m]<=>(4Z,7Z,10Z,13Z,16Z,19Z)-docosahexaenoic acid[m]+coenzyme A[m] (No1) (r_0435No1)
   (4Z,7Z,10Z,13Z,16Z,19Z)-docosahexaenoyl-CoA [mitochondrion] + H2O [mitochondrion] + 3.1214e-06 prot_W0TCM8 [cytoplasm] → (4Z,7Z,10Z,13Z,16Z,19Z)-docosahexaenoic acid [mitochondrion] + CoA [mitochondrion] + H+ [mitochondrion]
   Genes: TES1 [KLMA_60086]

29. (4Z,7Z,10Z,13Z,16Z,19Z)-docosahexaenoyl-CoA[m]+H2O[m]<=>(4Z,7Z,10Z,13Z,16Z,19Z)-docosahexaenoic acid[m]+coenzyme A[m] (reversible) (No1) (r_0435_REVNo1)
   (4Z,7Z,10Z,13Z,16Z,19Z)-docosahexaenoic acid [mitochondrion] + CoA [mitochondrion] + H+ [mitochondrion] + 3.1214e-06 prot_W0TCM8 [cytoplasm] → (4Z,7Z,10Z,13Z,16Z,19Z)-docosahexaenoyl-CoA [mitochondrion] + H2O [mitochondrion]
   Genes: TES1 [KLMA_60086]

30. gamma-linolenoyl-CoA[m]+H2O[m]<=>(6Z,9Z,12Z)-octadecatrienoic acid[m]+coenzyme A[m] (No1) (r_0436No1)
   gamma-linolenoyl-CoA [mitochondrion] + H2O [mitochondrion] + 3.1214e-06 prot_W0TCM8 [cytoplasm] → (6Z,9Z,12Z)-octadecatrienoic acid [mitochondrion] + CoA [mitochondrion] + H+ [mitochondrion]
   Genes: TES1 [KLMA_60086]

31. gamma-linolenoyl-CoA[m]+H2O[m]<=>(6Z,9Z,12Z)-octadecatrienoic acid[m]+coenzyme A[m] (reversible) (No1) (r_0436_REVNo1)
   (6Z,9Z,12Z)-octadecatrienoic acid [mitochondrion] + CoA [mitochondrion] + H+ [mitochondrion] + 3.1214e-06 prot_W0TCM8 [cytoplasm] → gamma-linolenoyl-CoA [mitochondrion] + H2O [mitochondrion]
   Genes: TES1 [KLMA_60086]

32. 8,11,14-eicosatrienoyl-CoA[m]+H2O[m]<=>(8Z,11Z,14Z)-icosatrienoic acid[m]+coenzyme A[m] (No1) (r_0437No1)
   8,11,14-eicosatrienoyl-CoA [mitochondrion] + H2O [mitochondrion] + 3.1214e-06 prot_W0TCM8 [cytoplasm] → (8Z,11Z,14Z)-icosatrienoic acid [mitochondrion] + CoA [mitochondrion] + H+ [mitochondrion]
   Genes: TES1 [KLMA_60086]

33. 8,11,14-eicosatrienoyl-CoA[m]+H2O[m]<=>(8Z,11Z,14Z)-icosatrienoic acid[m]+coenzyme A[m] (reversible) (No1) (r_0437_REVNo1)
   (8Z,11Z,14Z)-icosatrienoic acid [mitochondrion] + CoA [mitochondrion] + H+ [mitochondrion] + 3.1214e-06 prot_W0TCM8 [cytoplasm] → 8,11,14-eicosatrienoyl-CoA [mitochondrion] + H2O [mitochondrion]
   Genes: TES1 [KLMA_60086]

34. arachidonyl-CoA[m]+H2O[m]<=>arachidonate[m]+coenzyme A[m] (No1) (r_0438No1)
   arachidonyl-CoA [mitochondrion] + H2O [mitochondrion] + 3.1214e-06 prot_W0TCM8 [cytoplasm] → arachidonate [mitochondrion] + CoA [mitochondrion] + H+ [mitochondrion]
   Genes: TES1 [KLMA_60086]

35. arachidonyl-CoA[m]+H2O[m]<=>arachidonate[m]+coenzyme A[m] (reversible) (No1) (r_0438_REVNo1)
   arachidonate [mitochondrion] + CoA [mitochondrion] + H+ [mitochondrion] + 3.1214e-06 prot_W0TCM8 [cytoplasm] → arachidonyl-CoA [mitochondrion] + H2O [mitochondrion]
   Genes: TES1 [KLMA_60086]

Genes: POX1, TSC13, OLE1, FEN1, KLMA_30357, SUR4, PHS1, TES1